One subsystem of GCA_003479805.1 (dienerlab/2026_strain_course), a genome-scale metabolic model of an organism or community that the file does not name: 4 reactions and 2 genes.

1. acetyl-CoA:phosphate acetyltransferase, EC 2.3.1.8
   Phosphate + Acetyl-CoA <-> CoA + Acetylphosphate  (cytosol)
   Genes: QUHV01000005_1_65
   KEGG R00230; MetaNetX MNXR103319

2. ATP:acetate phosphotransferase, EC 2.7.2.1
   ATP + Acetate <-> ADP + Acetylphosphate  (cytosol)
   Genes: QUHV01000005_1_67
   KEGG R00315; MetaNetX MNXR95269

3. ATP:propanoate phosphotransferase, EC 2.7.2.15, 2.7.2.1
   ATP + Propionate <-> ADP + Propionyl phosphate  (cytosol)
   Genes: QUHV01000005_1_67
   KEGG R01353; MetaNetX MNXR106946

4. pyruvate ferredoxin oxidoreductase, EC 1.2.7.1
   H+ + CO2 + Acetyl-CoA + 2 Reducedferredoxin <-> Pyruvate + CoA + 2 Oxidizedferredoxin  (cytosol)

Subsystem: lactate fermentation to acetate, CO2 and hydrogen (Desulfovibrionales)